One subsystem of L_lactis_NZ9000 (DriesClose/Validation-PaRMMoSaHN), a genome-scale metabolic model of an organism or community that the file does not name: 9 reactions and 9 genes.

1. ATP:L-aspartate 4-phosphotransferase, EC 2.7.2.4
   ATP + L-Aspartate <=> ADP + 4-Phospho-L-aspartate  (cytosol)
   Genes: KDHFCO_09420

2. L-Aspartate-4-semialdehyde:NADP+ oxidoreductase (phosphorylating), EC 1.2.1.11
   Phosphate + NADP + L-Aspartate4-semialdehyde <=> H+ + NADPH + 4-Phospho-L-aspartate  (cytosol)
   Genes: KDHFCO_04565

3. L-Aspartate-4-semialdehyde hydro-lyase (adding pyruvate and cyclizing), EC 4.3.3.7, 4.2.1.52
   Pyruvate + L-Aspartate4-semialdehyde => H2O + H+ + (2S,4S)-4-Hydroxy-2,3,4,5-tetrahydrodipicolinate  (cytosol)
   Genes: KDHFCO_04580

4. 2,3,4,5-Tetrahydrodipicolinate:NAD+ oxidoreductase, EC 1.17.1.8, 1.3.1.26
   H+ + NADH + (2S,4S)-4-Hydroxy-2,3,4,5-tetrahydrodipicolinate => H2O + NAD + tetrahydrodipicolinate  (cytosol)
   Genes: KDHFCO_04920

5. 2,3,4,5-Tetrahydrodipicolinate:NADP+ oxidoreductase, EC 1.17.1.8, 1.3.1.26
   H+ + NADPH + (2S,4S)-4-Hydroxy-2,3,4,5-tetrahydrodipicolinate => H2O + NADP + tetrahydrodipicolinate  (cytosol)
   Genes: KDHFCO_04920

6. N6-Acetyl-LL-2,6-diaminoheptanedioate amidohydrolase, EC 3.5.1.47, 3.1.1.62
   H2O + N-acetyl-LL-2,6-diaminopimelate => Acetate + LL-2,6-Diaminopimelate  (cytosol)
   Genes: KDHFCO_01550 or KDHFCO_03545 or KDHFCO_08155

7. LL-2,6-Diaminoheptanedioate 2-epimerase, EC 5.1.1.7
   LL-2,6-Diaminopimelate <=> meso-2,6-Diaminopimelate  (cytosol)

8. meso-2,6-diaminoheptanedioate carboxy-lyase (L-lysine-forming), EC 4.1.1.20
   H+ + meso-2,6-Diaminopimelate => CO2 + L-Lysine  (cytosol)
   Genes: KDHFCO_06175

9. Acetyl-CoA:L-2,3,4,5-tetrahydrodipicolinate N2-acetyltransferase, EC 2.3.1.89
   CoA + L-2-Acetamido-6-oxopimelate => H2O + Acetyl-CoA + tetrahydrodipicolinate  (cytosol)
   Genes: KDHFCO_01545

Genes: KDHFCO_06175, KDHFCO_09420, KDHFCO_04565, KDHFCO_04580, KDHFCO_01550, KDHFCO_03545, KDHFCO_08155, KDHFCO_04920, KDHFCO_01545

Subsystem: L-lysine biosynthesis II